Pyrimidine metabolism in an organism or community that the file does not name
Subsystem of Model Exported from COBRA Toolbox (emilpaulitz/PCM), a genome-scale metabolic model of an organism or community that the file does not name. It holds 56 reactions and 9 genes.

1. ATP:UDP phosphotransferase, EC 2.7.4.6
   Adenosine 5-triphosphate + Uridine diphosphate + 0.00284732 prot_G01474 -> Adenosine 5-diphosphate + Uridine triphosphate  (chloroplast)
   Genes: ATN13_5G62130

2. ATP:UMP phosphotransferase (reversible), EC 2.7.4.14, 2.7.4.22
   Adenosine 5-diphosphate + Uridine diphosphate + 1.17539 prot_Q9LSA9 -> Adenosine 5-triphosphate + Uridine 5-phosphate  (chloroplast)
   Genes: At3g18680

3. ATP:UMP phosphotransferase, EC 2.7.4.14, 2.7.4.22
   Adenosine 5-triphosphate + Uridine 5-phosphate + 1.17539 prot_Q9LSA9 -> Adenosine 5-diphosphate + Uridine diphosphate  (chloroplast)
   Genes: At3g18680

4. ATP:CMP phosphotransferase (reversible), EC 2.7.4.14, 2.7.4.25
   Adenosine 5-diphosphate + CDP + 0.447201 prot_standard -> Adenosine 5-triphosphate + Cytidine 5-monophosphate  (chloroplast)
   Note: Imported from aragem model, gpr from Uniprot

5. ATP:CMP phosphotransferase, EC 2.7.4.14, 2.7.4.25
   Adenosine 5-triphosphate + Cytidine 5-monophosphate + 0.447201 prot_standard -> Adenosine 5-diphosphate + CDP  (chloroplast)
   Note: Imported from aragem model, gpr from Uniprot

6. ATP:dTDP phosphotransferase (reversible), EC 2.7.4.6
   Adenosine 5-diphosphate + dTTP + 0.00342846 prot_O49203 -> Adenosine 5-triphosphate + H+, proton + dTDP  (chloroplast)
   Genes: At4g11010

7. ATP:cytidine 5'-phosphotransferase, EC 2.7.1.213, 2.7.1.48
   Adenosine 5-triphosphate + Cytidine + 0.0537798 prot_Q9LK34 -> Adenosine 5-diphosphate + H+, proton + Cytidine 5-monophosphate  (chloroplast)
   Genes: At3g27190
   Note: Imported from aragem model, gpr from Uniprot

8. ATP:dTDP phosphotransferase (reversible), EC 2.7.4.6
   Adenosine 5-diphosphate + dTTP + 0.00343365 prot_Q8LAH8 -> Adenosine 5-triphosphate + H+, proton + dTDP  (chloroplast)
   Genes: At4g23900

9. ATP:cytidine 5'-phosphotransferase, EC 2.7.1.213, 2.7.1.48
   Adenosine 5-triphosphate + Cytidine + 0.053998 prot_Q9FKS0 -> Adenosine 5-diphosphate + H+, proton + Cytidine 5-monophosphate  (chloroplast)
   Genes: At5g40870
   Note: Imported from aragem model, gpr from Uniprot

10. ATP:dTDP phosphotransferase (reversible), EC 2.7.4.6
   Adenosine 5-diphosphate + dTTP + 0.00340394 prot_O64903 -> Adenosine 5-triphosphate + H+, proton + dTDP  (chloroplast)
   Genes: At5g63310

11. ATP:CDP phosphotransferase, EC 2.7.4.6
   Adenosine 5-triphosphate + CDP + 0.00284732 prot_G01474 -> Adenosine 5-diphosphate + Cytidine triphosphate  (chloroplast)
   Genes: ATN13_5G62130

12. ATP:dCDP phosphotransferase (reversible), EC 2.7.4.6
   Adenosine 5-diphosphate + dCTP + 0.00342846 prot_O49203 -> Adenosine 5-triphosphate + H+, proton + dCDP  (chloroplast)
   Genes: At4g11010

13. ATP:uridine 5'-phosphotransferase, EC 2.7.1.213, 2.7.1.48
   Adenosine 5-triphosphate + Uridine + 0.0537798 prot_Q9LK34 -> Adenosine 5-diphosphate + H+, proton + Uridine 5-phosphate  (chloroplast)
   Genes: At3g27190
   Note: Imported from aragem model, gpr from Uniprot

14. ATP:dCDP phosphotransferase (reversible), EC 2.7.4.6
   Adenosine 5-diphosphate + dCTP + 0.00343365 prot_Q8LAH8 -> Adenosine 5-triphosphate + H+, proton + dCDP  (chloroplast)
   Genes: At4g23900

15. ATP:uridine 5'-phosphotransferase, EC 2.7.1.213, 2.7.1.48
   Adenosine 5-triphosphate + Uridine + 0.053998 prot_Q9FKS0 -> Adenosine 5-diphosphate + H+, proton + Uridine 5-phosphate  (chloroplast)
   Genes: At5g40870
   Note: Imported from aragem model, gpr from Uniprot

16. ATP:dCDP phosphotransferase (reversible), EC 2.7.4.6
   Adenosine 5-diphosphate + dCTP + 0.00340394 prot_O64903 -> Adenosine 5-triphosphate + H+, proton + dCDP  (chloroplast)
   Genes: At5g63310

17. ATP:dTDP phosphotransferase, EC 2.7.4.6
   Adenosine 5-triphosphate + H+, proton + dTDP + 0.0486281 prot_O49203 -> Adenosine 5-diphosphate + dTTP  (chloroplast)
   Genes: At4g11010

18. ATP:dUDP phosphotransferase (reversible), EC 2.7.4.6
   Adenosine 5-diphosphate + dUTP + 0.00342846 prot_O49203 -> Adenosine 5-triphosphate + dUDP  (chloroplast)
   Genes: At4g11010

19. ATP:dTDP phosphotransferase, EC 2.7.4.6
   Adenosine 5-triphosphate + H+, proton + dTDP + 0.0487018 prot_Q8LAH8 -> Adenosine 5-diphosphate + dTTP  (chloroplast)
   Genes: At4g23900

20. ATP:dUDP phosphotransferase (reversible), EC 2.7.4.6
   Adenosine 5-diphosphate + dUTP + 0.00343365 prot_Q8LAH8 -> Adenosine 5-triphosphate + dUDP  (chloroplast)
   Genes: At4g23900

21. ATP:dTDP phosphotransferase, EC 2.7.4.6
   Adenosine 5-triphosphate + H+, proton + dTDP + 0.0482804 prot_O64903 -> Adenosine 5-diphosphate + dTTP  (chloroplast)
   Genes: At5g63310

22. ATP:dUDP phosphotransferase (reversible), EC 2.7.4.6
   Adenosine 5-diphosphate + dUTP + 0.00340394 prot_O64903 -> Adenosine 5-triphosphate + dUDP  (chloroplast)
   Genes: At5g63310

23. ATP:dTMP phosphotransferase, EC 2.7.4.12, 2.7.4.9
   Adenosine 5-triphosphate + H+, proton + dTMP + 0.447201 prot_standard -> Adenosine 5-diphosphate + dTDP  (chloroplast)
   Note: Imported from aragem model, gpr from Uniprot

24. ATP:deoxyuridine 5'-phosphotransferase, EC 2.7.1.145, 2.7.1.21
   Adenosine 5-triphosphate + H+, proton + Deoxyuridine + 0.447201 prot_standard -> Adenosine 5-diphosphate + dUMP  (chloroplast)
   Note: Imported from aragem model, gpr from Uniprot

25. 5,10-methylenetetrahydrofolate,NADPH:dUMP C-methyltransferase, EC 2.1.1.148
   Nicotinamide adenine dinucleotide phosphate - reduced + H+, proton + 5,10-Methylenetetrahydrofolate + dUMP + 0.447201 prot_standard -> Nicotinamide adenine dinucleotide phosphate + 5,6,7,8-Tetrahydrofolate + dTMP  (chloroplast)
   Note: Evidence and GPR from Uniprot or BRENDA

26. ATP:dCDP phosphotransferase, EC 2.7.4.6
   Adenosine 5-triphosphate + H+, proton + dCDP + 0.0674371 prot_O49203 -> Adenosine 5-diphosphate + dCTP  (chloroplast)
   Genes: At4g11010

27. dCTP aminohydrolase, EC 3.5.4.13
   H2O, water + dCTP + 0.447201 prot_standard -> 3 H+, proton + dUTP + Ammonia  (chloroplast)
   Note: Evidence and GPR from Uniprot or BRENDA

28. 3-ureidopropanoate amidohydrolase, EC 3.5.1.6
   H2O, water + H+, proton + 3-Ureidopropionate + 0.447201 prot_standard -> beta-Alanine + CO2, carbon dioxide + Ammonia  (chloroplast)
   Note: Evidence and GPR from Uniprot or BRENDA

29. 5,6-Dihydrouracil:NADP+ oxidoreductase (reversible), EC 1.3.1.2
   Nicotinamide adenine dinucleotide phosphate - reduced + H+, proton + Uracil + 8.13316 prot_Q9LVI9 -> Nicotinamide adenine dinucleotide phosphate + 5,6-Dihydrouracil  (chloroplast)
   Genes: At3g17810

30. 5,6-Dihydrouracil:NADP+ oxidoreductase, EC 1.3.1.2
   Nicotinamide adenine dinucleotide phosphate + 5,6-Dihydrouracil + 32.5326 prot_Q9LVI9 -> Nicotinamide adenine dinucleotide phosphate - reduced + H+, proton + Uracil  (chloroplast)
   Genes: At3g17810

31. uracil hydro-lyase (adding D-ribose 5-phosphate;pseudouridine-5'-phosphate-forming), EC 4.2.1.70
   2 H+, proton + D-Ribose 5-phosphate + Uracil + 0.447201 prot_standard -> H2O, water + Pseudouridine 5'-phosphate  (chloroplast)
   Note: Evidence and GPR from Uniprot or BRENDA

32. cytidine-5'-monophosphate phosphohydrolase, EC 3.1.3.5, 3.1.3.91
   H2O, water + Cytidine 5-monophosphate + 0.447201 prot_standard -> Orthophosphate + Cytidine  (chloroplast)
   Note: Evidence and GPR from Uniprot or BRENDA

33. GTP:cytidine 5'-phosphotransferase, EC 2.7.1.48
   Cytidine + Guanosine triphosphate + 4.70573 prot_Q9LK34 -> H+, proton + Cytidine 5-monophosphate + Guanosine diphosphate  (chloroplast)
   Genes: At3g27190
   Note: Imported from aragem model, gpr from Uniprot

34. dCMP aminohydrolase, EC 3.5.4.12
   H2O, water + H+, proton + dCMP + 0.447201 prot_standard -> dUMP + Ammonia  (chloroplast)
   Note: Evidence and GPR from Uniprot or BRENDA

35. cytidine aminohydrolase, EC 3.5.4.5
   H2O, water + H+, proton + Cytidine + 0.447201 prot_standard -> Uridine + Ammonia  (chloroplast)
   Note: Evidence and GPR from Uniprot or BRENDA

36. GTP:uridine 5'-phosphotransferase, EC 2.7.1.48
   Uridine + Guanosine triphosphate + 4.70573 prot_Q9LK34 -> H+, proton + Uridine 5-phosphate + Guanosine diphosphate  (chloroplast)
   Genes: At3g27190
   Note: Imported from aragem model, gpr from Uniprot

37. 2'-deoxycytidine diphosphate:oxidized-thioredoxin 2'-oxidoreductase, EC 1.17.4.1
   3 H+, proton + CDP + Thioredoxin + 0.447201 prot_standard -> H2O, water + Thioredoxin disulfide + dCDP  (chloroplast)
   Note: Evidence and GPR from Uniprot or BRENDA

38. uridine 5'-monophosphate phosphohydrolase, EC 3.1.3.5
   H2O, water + Uridine 5-phosphate + 0.447201 prot_standard -> Orthophosphate + Uridine  (chloroplast)
   Note: Evidence and GPR from Uniprot or BRENDA

39. GTP:uridine 5'-phosphotransferase, EC 2.7.1.48
   Uridine + Guanosine triphosphate + 4.72483 prot_Q9FKS0 -> H+, proton + Uridine 5-phosphate + Guanosine diphosphate  (chloroplast)
   Genes: At5g40870
   Note: Imported from aragem model, gpr from Uniprot

40. dUTP nucleotidohydrolase, EC 3.6.1.23
   H2O, water + H+, proton + dUTP + 0.447201 prot_standard -> Diphosphate, Pyrophosphate + dUMP  (chloroplast)
   Note: Evidence and GPR from Uniprot or BRENDA

41. UMP:diphosphate phospho-alpha-D-ribosyltransferase, EC 2.4.2.9
   Diphosphate, Pyrophosphate + Uridine 5-phosphate + 1.46607 prot_Q9M336 -> 5-Phosphoribosyl 1-pyrophosphate + Uracil  (chloroplast)
   Genes: At3g53900

42. UMP:diphosphate phospho-alpha-D-ribosyltransferase (reversible), EC 2.4.2.9
   5-Phosphoribosyl 1-pyrophosphate + Uracil + 1.46607 prot_Q9M336 -> Diphosphate, Pyrophosphate + Uridine 5-phosphate  (chloroplast)
   Genes: At3g53900

43. ATP:dCDP phosphotransferase, EC 2.7.4.6
   Adenosine 5-triphosphate + H+, proton + dCDP + 0.0675393 prot_Q8LAH8 -> Adenosine 5-diphosphate + dCTP  (chloroplast)
   Genes: At4g23900

44. ATP:dCDP phosphotransferase, EC 2.7.4.6
   Adenosine 5-triphosphate + H+, proton + dCDP + 0.0669549 prot_O64903 -> Adenosine 5-diphosphate + dCTP  (chloroplast)
   Genes: At5g63310

45. deoxycytidine aminohydrolase, EC 3.5.4.5
   H2O, water + H+, proton + Deoxycytidine + 0.447201 prot_standard -> Deoxyuridine + Ammonia  (chloroplast)
   Note: Evidence and GPR from Uniprot or BRENDA

46. ATP:pseudouridine 5'-phosphotransferase, EC 2.7.1.83
   Adenosine 5-triphosphate + H+, proton + Pseudouridine + 0.447201 prot_standard -> Adenosine 5-diphosphate + Pseudouridine 5'-phosphate  (chloroplast)
   Note: Evidence and GPR from Uniprot or BRENDA

47. uracil hydro-lyase (adding D-ribose 5-phosphate;pseudouridine-5'-phosphate-forming) (reversible), EC 4.2.1.70
   H2O, water + Pseudouridine 5'-phosphate + 0.447201 prot_standard -> 2 H+, proton + D-Ribose 5-phosphate + Uracil  (chloroplast)
   Note: Evidence and GPR from Uniprot or BRENDA

48. UTP:formate 2'-oxidoreductase, EC 1.1.98.6
   Formate + Uridine triphosphate + H+, proton + 0.447201 prot_standard -> H2O, water + dUTP + CO2, carbon dioxide  (chloroplast)
   Note: Evidence and GPR from Uniprot or BRENDA

49. 5,6-dihydrouracil amidohydrolase, EC 3.5.2.2
   H2O, water + 5,6-Dihydrouracil + 0.447201 prot_standard -> 3-Ureidopropionate  (chloroplast)
   Note: Evidence and GPR from Uniprot or BRENDA

50. 5,6-dihydrouracil amidohydrolase (reversible), EC 3.5.2.2
   3-Ureidopropionate + 0.447201 prot_standard -> H2O, water + 5,6-Dihydrouracil  (chloroplast)
   Note: Evidence and GPR from Uniprot or BRENDA

51. dUTP nucleotidohydrolase, EC 3.6.1.39
   H2O, water + dUTP + 0.447201 prot_standard -> Orthophosphate + H+, proton + dUDP  (chloroplast)
   Note: Evidence and GPR from Uniprot or BRENDA

52. ATP:dUDP phosphotransferase, EC 2.7.4.6
   Adenosine 5-triphosphate + dUDP + 0.00342846 prot_O49203 -> Adenosine 5-diphosphate + dUTP  (chloroplast)
   Genes: At4g11010

53. ATP:dUDP phosphotransferase, EC 2.7.4.6
   Adenosine 5-triphosphate + dUDP + 0.00343365 prot_Q8LAH8 -> Adenosine 5-diphosphate + dUTP  (chloroplast)
   Genes: At4g23900

54. ATP:dUDP phosphotransferase, EC 2.7.4.6
   Adenosine 5-triphosphate + dUDP + 0.00340394 prot_O64903 -> Adenosine 5-diphosphate + dUTP  (chloroplast)
   Genes: At5g63310

55. GTP:cytidine 5'-phosphotransferase, EC 2.7.1.48
   Cytidine + Guanosine triphosphate + 4.72483 prot_Q9FKS0 -> H+, proton + Cytidine 5-monophosphate + Guanosine diphosphate  (chloroplast)
   Genes: At5g40870
   Note: Imported from aragem model, gpr from Uniprot

56. 2'-deoxyuridine 5'-diphosphate:oxidized-thioredoxin 2'-oxidoreductase, EC 1.17.4.1
   Uridine diphosphate + Thioredoxin + 0.447201 prot_standard -> H2O, water + Thioredoxin disulfide + dUDP  (chloroplast)
   Note: Evidence and GPR from Uniprot or BRENDA